Pathway: Thiamine metabolism - Kosakonia sp. CCTCC M2018092
KEGG pathway kot00730
Organism: Kosakonia sp. CCTCC M2018092 (Prokaryotes > Bacteria > Enterobacteria > Kosakonia)
Derived from the reference map by orthology, which does not show that the pathway is active here.
Class: Metabolism > Metabolism of cofactors and vitamins

[Thiamine biosynthesis, prokaryotes, AIR (+ DXP/tyrosine) => TMP/TPP (module M00127, complete in this genome)]
1. Sulfur-carrier protein => Adenylyl-[sulfur-carrier protein]. Sulfur-carrier protein + ATP <=> Adenylyl-[sulfur-carrier protein] + Diphosphate (R07459, EC 2.7.7.73). Catalysed by sulfur carrier protein ThiS adenylyltransferase: EH164_21075.
2. Adenylyl-[sulfur-carrier protein] => Thiocarboxy-[sulfur-carrier protein]. [Enzyme]-S-sulfanylcysteine + Adenylyl-[sulfur-carrier protein] + Reduced acceptor <=> AMP + Thiocarboxy-[sulfur-carrier protein] + [Enzyme]-cysteine + Acceptor (R07461, EC 2.8.1.4). Catalysed by tRNA uracil 4-sulfurtransferase: thiI (EH164_17055).
3. New starting compound: L-Tyrosine => Iminoglycine. L-Tyrosine + S-Adenosyl-L-methionine + Reduced acceptor <=> Iminoglycine + 4-Cresol + 5'-Deoxyadenosine + L-Methionine + Acceptor (R10246, EC 4.1.99.19). Catalysed by 2-iminoacetate synthase: thiH (EH164_21090).
4. 1-Deoxy-D-xylulose 5-phosphate + Iminoglycine + Thiocarboxy-[sulfur-carrier protein] => 2-[(2R,5Z)-2-Carboxy-4-methylthiazol-5(2H)-ylidene]ethyl phosphate. 1-Deoxy-D-xylulose 5-phosphate + Iminoglycine + Thiocarboxy-[sulfur-carrier protein] <=> 2-[(2R,5Z)-2-Carboxy-4-methylthiazol-5(2H)-ylidene]ethyl phosphate + Sulfur-carrier protein + 2 H2O (R10247, EC 2.8.1.10). Catalysed by thiazole synthase: EH164_21085.
5. 2-[(2R,5Z)-2-Carboxy-4-methylthiazol-5(2H)-ylidene]ethyl phosphate => 2-(2-Carboxy-4-methylthiazol-5-yl)ethyl phosphate. Reaction R09977. No gene is listed for this step.
6. New starting compound: Aminoimidazole ribotide => 4-Amino-2-methyl-5-(phosphooxymethyl)pyrimidine. Aminoimidazole ribotide + S-Adenosyl-L-methionine <=> 4-Amino-2-methyl-5-(phosphooxymethyl)pyrimidine + 5'-Deoxyadenosine + L-Methionine + Formate + CO (R03472, EC 4.1.99.17). Catalysed by phosphomethylpyrimidine synthase: thiC (EH164_21065).
7. 4-Amino-2-methyl-5-(phosphooxymethyl)pyrimidine => 4-Amino-5-hydroxymethyl-2-methylpyrimidine diphosphate. ATP + 4-Amino-2-methyl-5-(phosphooxymethyl)pyrimidine <=> ADP + 4-Amino-5-hydroxymethyl-2-methylpyrimidine diphosphate (R04509, EC 2.7.4.7). Catalysed by hydroxymethylpyrimidine/phosphomethylpyrimidine kinase: thiD (EH164_07855).
8. 4-Amino-5-hydroxymethyl-2-methylpyrimidine diphosphate + 2-(2-Carboxy-4-methylthiazol-5-yl)ethyl phosphate => Thiamin monophosphate. 4-Amino-5-hydroxymethyl-2-methylpyrimidine diphosphate + 2-(2-Carboxy-4-methylthiazol-5-yl)ethyl phosphate <=> Thiamin monophosphate + Diphosphate + CO2 (R10712, EC 2.5.1.3). Catalysed by thiamine-phosphate pyrophosphorylase: EH164_21070.
9. Thiamin monophosphate => Thiamin diphosphate. ATP + Thiamin monophosphate <=> ADP + Thiamin diphosphate (R00617, EC 2.7.4.16). Catalysed by thiamine-monophosphate kinase: EH164_17090.

[Thiamine salvage pathway, HMP/HET => TMP (module M00899, complete in this genome)]
1. 5-(2-Hydroxyethyl)-4-methylthiazole => 4-Methyl-5-(2-phosphooxyethyl)thiazole. ATP + 5-(2-Hydroxyethyl)-4-methylthiazole <=> ADP + 4-Methyl-5-(2-phosphooxyethyl)thiazole (R04448, EC 2.7.1.50). Catalysed by hydroxyethylthiazole kinase: EH164_07850.
2. New starting compound: 4-Amino-5-hydroxymethyl-2-methylpyrimidine => 4-Amino-2-methyl-5-(phosphooxymethyl)pyrimidine. ATP + 4-Amino-5-hydroxymethyl-2-methylpyrimidine <=> ADP + 4-Amino-2-methyl-5-(phosphooxymethyl)pyrimidine (R03471, EC 2.7.1.49). Catalysed by hydroxymethylpyrimidine/phosphomethylpyrimidine kinase: thiD.
3. 4-Amino-2-methyl-5-(phosphooxymethyl)pyrimidine => 4-Amino-5-hydroxymethyl-2-methylpyrimidine diphosphate. Reaction R04509 (thiD), as in step 7 of module M00127.
4. 4-Amino-5-hydroxymethyl-2-methylpyrimidine diphosphate + 4-Methyl-5-(2-phosphooxyethyl)thiazole => Thiamin monophosphate. 4-Amino-5-hydroxymethyl-2-methylpyrimidine diphosphate + 4-Methyl-5-(2-phosphooxyethyl)thiazole <=> Diphosphate + Thiamin monophosphate (R03223, EC 2.5.1.3). Catalysed by thiamine-phosphate pyrophosphorylase: EH164_21070.

[Further reactions]
  Thiamin monophosphate => Thiamine. Thiamin monophosphate + H2O <=> Thiamine + Orthophosphate (R02135, EC 3.1.3.1, 3.1.3.100). Catalysed by alkaline phosphatase: EH164_17370; ribosome biogenesis GTPase / thiamine phosphate phosphatase: rsgA (EH164_20215).
  Thiamin diphosphate => Thiamin monophosphate. Thiamin diphosphate + H2O <=> Thiamin monophosphate + Orthophosphate (R00615, EC 3.6.1.-). Catalysed by ribosome biogenesis GTPase / thiamine phosphate phosphatase: rsgA.
  Thiamin diphosphate => Thiamin triphosphate. Thiamin diphosphate + ADP <=> Thiamin triphosphate + AMP (R11319, EC 2.7.4.3). Catalysed by adenylate kinase: EH164_16660.
  Thiamine => Thiamin monophosphate. ATP + Thiamine <=> ADP + Thiamin monophosphate (R02134, EC 2.7.1.89). Catalysed by thiamine kinase: EH164_13720.
  D-Glyceraldehyde 3-phosphate + Pyruvate => 1-Deoxy-D-xylulose 5-phosphate. Pyruvate + D-Glyceraldehyde 3-phosphate <=> 1-Deoxy-D-xylulose 5-phosphate + CO2 (R05636, EC 2.2.1.7). Catalysed by 1-deoxy-D-xylulose-5-phosphate synthase: EH164_17070.
  [Enzyme]-cysteine + L-Cysteine => [Enzyme]-S-sulfanylcysteine. [Enzyme]-cysteine + L-Cysteine <=> [Enzyme]-S-sulfanylcysteine + L-Alanine (R07460, EC 2.8.1.7). Catalysed by cysteine desulfurase: EH164_05700.

[Modules complete in this genome]
  Thiamine biosynthesis, prokaryotes, AIR (+ DXP/tyrosine) => TMP/TPP (M00127)
  Thiamine salvage pathway, HMP/HET => TMP (M00899)
